Pathway: Polycyclic aromatic hydrocarbon degradation - Sphingomonas sp. CL5.1
KEGG pathway spcl00624
Organism: Sphingomonas sp. CL5.1 (Prokaryotes > Bacteria > Alphaproteobacteria > Sphingomonas)
Derived from the reference map by orthology, which does not show that the pathway is active here.
Class: Metabolism > Xenobiotics biodegradation and metabolism

Phthalate degradation, phthalate => protocatechuate (module M00623, partly present)
1. Phthalate => cis-4,5-Dihydroxycyclohexa-1(6),2-diene-1,2-dicarboxylate. Phthalate + Oxygen + NADH + H+ <=> cis-4,5-Dihydroxycyclohexa-1(6),2-diene-1,2-dicarboxylate + NAD+ (R03630, EC 1.14.12.7). Catalysed by phthalate 4,5-dioxygenase: F9288_01860.
2. cis-4,5-Dihydroxycyclohexa-1(6),2-diene-1,2-dicarboxylate => 4,5-Dihydroxyphthalate. cis-4,5-Dihydroxycyclohexa-1(6),2-diene-1,2-dicarboxylate + NAD+ <=> 4,5-Dihydroxyphthalate + NADH + H+ (R05275, EC 1.3.1.64). Catalysed by phthalate 4,5-cis-dihydrodiol dehydrogenase: F9288_01865.
3. 4,5-Dihydroxyphthalate => 3,4-Dihydroxybenzoate. 4,5-Dihydroxyphthalate <=> 3,4-Dihydroxybenzoate + CO2 (R01635, EC 4.1.1.55). Catalysed by 4,5-dihydroxyphthalate decarboxylase: F9288_01870.

Further reactions
- 3,4-Dihydroxybenzoate => 3-Carboxy-cis,cis-muconate. 3,4-Dihydroxybenzoate + Oxygen <=> 3-Carboxy-cis,cis-muconate (R01631, EC 1.13.11.3). Catalysed by protocatechuate 3,4-dioxygenase, alpha subunit: pcaG (F9288_01410); protocatechuate 3,4-dioxygenase, beta subunit: pcaH (F9288_01415).
- 3,4-Dihydroxybenzoate => 4-Carboxy-2-hydroxymuconate semialdehyde. 3,4-Dihydroxybenzoate + Oxygen <=> 4-Carboxy-2-hydroxymuconate semialdehyde (R01632, EC 1.13.11.8). Catalysed by protocatechuate 4,5-dioxygenase, alpha chain: ligA (F9288_07900); protocatechuate 4,5-dioxygenase, beta chain: F9288_07895.
- 4-Hydroxyphthalate => 3-Hydroxybenzoate. 4-Hydroxyphthalate <=> 3-Hydroxybenzoate + CO2 (R05375, EC 4.1.1.55). Catalysed by 4,5-dihydroxyphthalate decarboxylase: F9288_01870.
